# Cardiolipin Biosynthesis CL(18:4(6Z,9Z,12Z,15Z)/18:4(6Z,9Z,12Z,15Z)/20:5(5Z,8Z,11Z,14Z,17Z)/20:3(11Z,14Z,17Z)) (SMP0220170)

Organism: Homo sapiens
Category: Metabolite Pathway / Metabolic

## Summary
Cardiolipin (CL) is an important component of the inner mitochondrial membrane where it constitutes about 20% of the total lipid composition. It is essential for the optimal function of numerous enzymes that are involved in mitochondrial energy metabolism (Wikipedia). Cardiolipin biosynthesis occurs mainly in the mitochondria, but there also exists an alternative synthesis route for CDP-diacylglycerol that takes place in the endoplasmic reticulum. This second route may supplement this pathway. All membrane-localized enzymes are coloured dark green in the image. First, dihydroxyacetone phosphate (or glycerone phosphate) from glycolysis is used by the cytosolic enzyme glycerol-3-phosphate dehydrogenase [NAD(+)] to synthesize sn-glycerol 3-phosphate. Second, the mitochondrial outer membrane enzyme glycerol-3-phosphate acyltransferase esterifies an acyl-group to the sn-1 position of sn-glycerol 3-phosphate to form 1-acyl-sn-glycerol 3-phosphate (lysophosphatidic acid or LPA). Third, the enzyme 1-acyl-sn-glycerol-3-phosphate acyltransferase converts LPA into phosphatidic acid (PA or 1,2-diacyl-sn-glycerol 3-phosphate) by esterifying an acyl-group to the sn-2 position of the glycerol backbone. PA is then transferred to the inner mitochondrial membrane to continue cardiolipin synthesis. Fourth, magnesium-dependent phosphatidate cytidylyltransferase catalyzes the conversion of PA into CDP-diacylglycerol. Fifth, CDP-diacylglycerol--glycerol-3-phosphate 3-phosphatidyltransferase synthesizes phosphatidylglycerophosphate (PGP). Sixth, phosphatidylglycerophosphatase and protein-tyrosine phosphatase dephosphorylates PGP to form phosphatidylglycerol (PG). Last, cardiolipin synthase catalyzes the synthesis of cardiolipin by transferring a phosphatidyl group from a second CDP-diacylglycerol to PG. It requires a divalent metal cation cofactor.

## Reactions among these elements
1. Dihydroxyacetone phosphate + NADH => Glycerol 3-phosphate + NAD; catalyst: Glycerol-3-phosphate dehydrogenase [NAD(+)], cytoplasmic (GPD1)
2. Stearidonoyl-CoA + Glycerol 3-phosphate => Coenzyme A + LysoPA(18:4(6Z,9Z,12Z,15Z)/0:0); catalyst: Glycerol-3-phosphate acyltransferase (GPAM)
3. LysoPA(18:4(6Z,9Z,12Z,15Z)/0:0) + Stearidonoyl-CoA => Coenzyme A + PA(18:4(6Z,9Z,12Z,15Z)/18:4(6Z,9Z,12Z,15Z)); catalyst: 1-Acyl-sn-glycerol-3-phosphate acyltransferase epsilon

## Proteins
Glycerol-3-phosphate dehydrogenase [NAD(+)], cytoplasmic (GPD1, P21695); 1-Acyl-sn-glycerol-3-phosphate acyltransferase epsilon (AGPAT5, Q9NUQ2); Phosphatidate cytidylyltransferase 2 (CDS2, O95674); CDP-diacylglycerol--glycerol-3-phosphate 3-phosphatidyltransferase, mitochondrial (PGS1, Q32NB8); Phosphatidylglycerophosphatase and protein-tyrosine phosphatase 1 (PTPMT1, Q8WUK0); Cardiolipin synthase (CRLS1, Q9UJA2); Glycerol-3-phosphate acyltransferase

## Genes in the diagram
GPAM

## Metabolites
Coenzyme A; Cytidine monophosphate; Cytidine triphosphate; Dihydroxyacetone phosphate; Glycerol 3-phosphate; Hydrogen Ion; LysoPA(18:4(6Z,9Z,12Z,15Z)/0:0); NAD; NADH; PA(18:4(6Z,9Z,12Z,15Z)/18:4(6Z,9Z,12Z,15Z)); PG(16:0/16:0); Phosphate; Pyrophosphate; Stearidonoyl-CoA; Water

## References
PMID 16678169, PMID 21173190, PMID 22409430, PMID 16460752, PMID 24549054, PMID 7772607, PMID 14702039, PMID 17974005